Transport Endoplasmic Reticular in Saccharomyces cerevisiae S288C
Subsystem of iMM904_NADcorrected_1127_FTHFLm (tlawrence3/Tasmanian-Devil), a genome-scale metabolic model of Saccharomyces cerevisiae S288C. It holds 10 reactions.

- 6 phospho D glucono 1 5 lactone [cytoplasm] <-> 6 phospho D glucono 1 5 lactone [endoplasmic_reticulum]. 6 phospho D glucono 1 5 lactone endoplasmic reticular transport via diffusion, no gene assigned.
- Dolichol_phosphate [cytoplasm] + H [cytoplasm] <-> Dolichol_phosphate [endoplasmic_reticulum] + H [endoplasmic_reticulum]. dolichol phosphate endoplasmic reticular transport via proton symport, no gene assigned.
- Ergosterol [endoplasmic_reticulum] <-> Ergosterol [cytoplasm]. ergosterol endoplasmic reticular transport, no gene assigned.
- Ergosta 5 7 22 24 28 tetraen 3beta ol [cytoplasm] <-> Ergosta 5 7 22 24 28 tetraen 3beta ol [endoplasmic_reticulum]. Ergosta 5 6 22 24 28 tetraen 3beta ol endoplamic reticular transport, no gene assigned.
- D Glucose 6 phosphate [cytoplasm] <-> D Glucose 6 phosphate [endoplasmic_reticulum]. glucose 6 phosphate endoplasmic reticular transport via diffusion, no gene assigned.
- H2O [cytoplasm] <-> H2O [endoplasmic_reticulum]. H2O endoplasmic reticulum transport, no gene assigned.
- Mannan [cytoplasm] <-> Mannan [endoplasmic_reticulum]. mannan endoplasmic reticulum transport via diffusion, no gene assigned.
- O2 [cytoplasm] <-> O2 [endoplasmic_reticulum]. O2 transport endoplasmic reticulum, no gene assigned.
- S Squalene 2 3 epoxide [endoplasmic_reticulum] <-> S Squalene 2 3 epoxide [cytoplasm]. Squalene 2 3 epoxide endoplamic reticular transport, no gene assigned.
- Squalene [cytoplasm] <-> Squalene [endoplasmic_reticulum]. squalene endoplamic reticular transport, no gene assigned.